Pathway: Nitrogen metabolism - Achromobacter sp. 77
KEGG pathway acho00910
Organism: Achromobacter sp. 77 (Prokaryotes > Bacteria > Betaproteobacteria > Achromobacter)
Derived from the reference map by orthology, which does not show that the pathway is active here.
Only part of this genome's gene assignments is listed here.
Class: Metabolism > Energy metabolism

Dissimilatory nitrate reduction, nitrate => ammonia (module M00530, complete in this genome):
1. Nitrate => Nitrite. Nitrite + Acceptor + H2O <=> Nitrate + Reduced acceptor (R00798, EC 1.7.99.-). Catalysed by nitrate reductase / nitrite oxidoreductase, alpha subunit: H4P35_14370; nitrate reductase / nitrite oxidoreductase, beta subunit: narH (H4P35_14365); nitrate reductase gamma subunit: narI (H4P35_14355); nitrate reductase (cytochrome): napA (H4P35_09830). Alternatively: Nitrate + Hydroquinone <=> Nitrite + Quinone + H2O (R09497, EC 1.7.5.1). Catalysed by nitrate reductase / nitrite oxidoreductase, alpha subunit: H4P35_14370; nitrate reductase / nitrite oxidoreductase, beta subunit: narH; nitrate reductase gamma subunit: narI. Alternatively: 2 Ferrocytochrome + Nitrate <=> 2 Ferricytochrome + Nitrite + H2O (R03071, EC 1.9.6.1). Catalysed by nitrate reductase (cytochrome): napA.
2. Nitrite => Ammonia. Ammonia + 3 NAD+ + 2 H2O <=> Nitrite + 3 NADH + 3 H+ (R00787, EC 1.7.1.15, 1.7.1.4). Catalysed by nitrite reductase (NADH) large subunit: nirB (H4P35_15270); nitrite reductase (NADH) small subunit: nirD (H4P35_15275); nitrite reductase [NAD(P)H] large subunit: H4P35_20510.

Denitrification, nitrate => nitrogen (module M00529, partly present):
1. Nitrate <=> Nitrite. Reaction R00798 (H4P35_14370, narH, narI, napA), as in step 1 of module M00530.
Alternative to step 1: Nitrate => Nitrite. Reaction R03071 (napA), as in step 1 of module M00530.
2. Nitrite => Nitric oxide. Nitric oxide + H2O + Ferricytochrome c <=> Nitrite + Ferrocytochrome c + H+ (R00783, EC 1.7.2.1). Catalysed by nitrite reductase (NO-forming): nirK (H4P35_09625). Alternatively: Nitric oxide + H2O + Oxidized azurin <=> Nitrite + Reduced azurin + H+ (R00785, EC 1.7.2.1). Catalysed by nitrite reductase (NO-forming): nirK.
3. Nitric oxide => Nitrous oxide. 2 Nitric oxide + 2 Ferrocytochrome c + 2 H+ <=> Nitrous oxide + 2 Ferricytochrome c + H2O (R00294, EC 1.7.2.5). Catalysed by nitric oxide reductase subunit B: H4P35_09610.
4. Nitrous oxide => Nitrogen. Nitrogen + 2 Ferricytochrome c + H2O <=> Nitrous oxide + 2 Ferrocytochrome c + 2 H+ (R02804, EC 1.7.2.4). Catalysed by nitrous-oxide reductase: nosZ (H4P35_17740).

Further reactions:
Nitrite => Ammonia. Ammonia + 3 NADP+ + 2 H2O <=> Nitrite + 3 NADPH + 3 H+ (R00789, EC 1.7.1.4). Catalysed by nitrite reductase [NAD(P)H] large subunit: H4P35_20510.
Ammonia => L-Glutamine. ATP + L-Glutamate + Ammonia <=> ADP + Orthophosphate + L-Glutamine (R00253, EC 6.3.1.2). Catalysed by glutamine synthetase: H4P35_26855.
L-Glutamate <=> Ammonia. L-Glutamate + NAD+ + H2O <=> 2-Oxoglutarate + Ammonia + NADH + H+ (R00243, EC 1.4.1.3). Catalysed by glutamate dehydrogenase (NAD(P)+): H4P35_11230.
L-Glutamate <=> Ammonia. L-Glutamate + NADP+ + H2O <=> 2-Oxoglutarate + Ammonia + NADPH + H+ (R00248, EC 1.4.1.13, 1.4.1.3, 1.4.1.4). Catalysed by glutamate dehydrogenase (NAD(P)+): H4P35_11230; glutamate dehydrogenase (NADP+): gdhA (H4P35_25615); glutamate synthase (NADPH) large chain: H4P35_00945; glutamate synthase (NADPH) small chain: H4P35_00940.
L-Glutamine => L-Glutamate. 2 L-Glutamate + NADP+ <=> L-Glutamine + 2-Oxoglutarate + NADPH + H+ (R00114, EC 1.4.1.13). Catalysed by glutamate synthase (NADPH) large chain: H4P35_00945; glutamate synthase (NADPH) small chain: H4P35_00940.
CO2 => HCO3-. HCO3- + H+ <=> CO2 + H2O (R10092, EC 4.2.1.1). Catalysed by carbonic anhydrase: H4P35_13470, H4P35_14340, H4P35_24705.
HCO3- + Cyanate => Carbamate. Cyanate + H+ + HCO3- <=> CO2 + Carbamate (R03546, EC 4.2.1.104). Catalysed by cyanate lyase: cynS (H4P35_18830).
2-Nitropropane => Nitrite. Ethylnitronate + Oxygen + Reduced FMN <=> Acetaldehyde + Nitrite + FMN + H2O (R00025, EC 1.13.12.16). Catalysed by nitronate monooxygenase: H4P35_00915, H4P35_01955, H4P35_03970, H4P35_14500.
Formamide => Ammonia + Formate. Formamide + H2O <=> Formate + Ammonia (R00524, EC 3.5.1.49). Catalysed by formamidase: H4P35_01155, H4P35_16495.
Nitrile => Ammonia. Nitrile + 2 H2O <=> Carboxylate + Ammonia (R00540, EC 3.5.5.1). Catalysed by nitrilase: H4P35_04975.

Other genes on the map:
ntrB (H4P35_18820): nitrate/nitrite transport system permease protein [K15577]
ntrB (H4P35_20520): nitrate/nitrite transport system permease protein [K15577]
H4P35_18825: ABC transporter ATP-binding protein [K15578; EC 7.3.2.4]
H4P35_20515: ABC transporter ATP-binding protein [K15578; EC 7.3.2.4]

Modules complete in this genome:
Dissimilatory nitrate reduction, nitrate => ammonia (M00530)
